Organism: Bos taurus
Category: Metabolite Pathway / Metabolic
Propagated by homology from SMP0036766

## Description
A triglyceride (TG, triacylglycerol, TAG, or triacylglyceride) is an ester derived from glycerol and three fatty acids. Triglycerides are the main constituents of body fat in humans and other animals, as well as vegetable fat. They are also present in the blood to enable the bidirectional transference of adipose fat and blood glucose from the liver, and are a major component of human skin oils (Wikipedia). De novo biosynthesis of triglycerides is also known as the phosphatidic acid pathway, and it is mainly associated with the liver and adipose tissue. All membrane-localized enzymes are coloured dark green in the image. First, dihydroxyacetone phosphate (or glycerone phosphate) from glycolysis is used by the cytosolic enzyme glycerol-3-phosphate dehydrogenase [NAD(+)] to synthesize sn-glycerol 3-phosphate. Second, the mitochondrial outer membrane enzyme glycerol-3-phosphate acyltransferase esterifies an acyl-group to the sn-1 position of sn-glycerol 3-phosphate to form 1-acyl-sn-glycerol 3-phosphate (lysophosphatidic acid or LPA). The next three steps are localized to the endoplasmic reticulum membrane. The enzyme 1-acyl-sn-glycerol-3-phosphate acyltransferase converts LPA into phosphatidic acid (1,2-diacyl-sn-glycerol 3-phosphate) by esterifying an acyl-group to the sn-2 position of the glycerol backbone. Next, magnesium-dependent phosphatidate phosphatase catalyzes the conversion of phosphatidic acid into diacylglycerol. Last, the enzyme diacylglycerol O-acyltransferase synthesizes triacylglycerol from diacylglycerol and a fatty acyl-CoA.

## Proteins
Glycerol-3-phosphate dehydrogenase [NAD(+)], cytoplasmic (GPD1, Q5EA88); Dihydroxyacetone phosphate acyltransferase (GNPAT, A4IF87); Lipin 1 (LPIN1, E1BPE8); Diacylglycerol O-acyltransferase 1 (DGAT1, Q8MK44); 1-acyl-sn-glycerol-3-phosphate acyltransferase alpha (AGPAT1, Q95JH2)

## Metabolites
Coenzyme A; DG(22:0/i-21:0/0:0); Dihydroxyacetone phosphate; Docosanoyl-CoA; Glycerol 3-phosphate; Hydrogen Ion; Isoheneicosanoyl-CoA; LPA(22:0/0:0); NAD; NADH; PA(22:0/i-21:0); Phosphate; TG(22:0/i-21:0/i-21:0); Water

## Steps
1. NADH + Dihydroxyacetone phosphate + Hydrogen Ion => NAD + Glycerol 3-phosphate; catalysed by Glycerol-3-phosphate dehydrogenase [NAD(+)], cytoplasmic (GPD1)
2. Docosanoyl-CoA + Glycerol 3-phosphate => Coenzyme A + LPA(22:0/0:0); catalysed by Dihydroxyacetone phosphate acyltransferase (GNPAT)
3. Transport: LPA(22:0/0:0) [Mitochondrial Outer Membrane] => LPA(22:0/0:0) [Endoplasmic Reticulum Membrane]
4. Isoheneicosanoyl-CoA + LPA(22:0/0:0) => Coenzyme A + PA(22:0/i-21:0); catalysed by 1-acyl-sn-glycerol-3-phosphate acyltransferase alpha (AGPAT1)
5. Water + PA(22:0/i-21:0) => DG(22:0/i-21:0/0:0) + Phosphate; catalysed by Lipin 1 (LPIN1)
6. Isoheneicosanoyl-CoA + DG(22:0/i-21:0/0:0) => Coenzyme A + TG(22:0/i-21:0/i-21:0); catalysed by Diacylglycerol O-acyltransferase 1 (DGAT1)

## Linked pathways
Glycolysis via Dihydroxyacetone phosphate

## References
PMID 8944226, PMID 16305752, PMID 11860120, PMID 19393038, PMID 11827942, PMID 12077321

Pathway: De Novo Triacylglycerol Biosynthesis TG(22:0/i-21:0/i-21:0) (SMP0110060, PW111103)